Lysine biosynthesis in Bordetella genomosp 13 AU7206
Subsystem of EMBL GEMs Bordetella genomosp 13 AU7206, a genome-scale metabolic model of Bordetella genomosp 13 AU7206. It holds 3 reactions and 2 genes.
The model file names no subsystems; reactions are grouped by the subsystem or pathway that their identifiers have in BiGG, VMH, KEGG or MetaCyc, so a group may be only a fragment of its pathway.

1. L-2,3,4,5-tetrahydrodipicolinate N2-acetyltransferase, EC 2.3.1.89
   Acetyl-CoA + H2O + 2,3,4,5-Tetrahydrodipicolinate -> CoA + N-Acetyl-L-2-amino-6-oxopimelate  (cytosol)
   Genes: WP_086078112.1

2. E N-acetyl-L,L-diaminopimelate aminotransferase, EC 2.6.1.-
   L-Glutamate + N-Acetyl-L-2-amino-6-oxopimelate <-> 2-Oxoglutarate + N6-Acetyl-LL-2,6-diaminoheptanedioate  (cytosol)
   Genes: WP_086079300.1

3. N-acetyl-L,L-diaminopimelate deacetylase, EC 3.5.1.47
   H2O + N6-Acetyl-LL-2,6-diaminoheptanedioate <-> LL-2,6-Diaminoheptanedioate + Acetate  (cytosol)